Model Exported from COBRA Toolbox (emilpaulitz/PCM): Cyanoamino acid metabolism
Organism: an organism or community that the file does not name
3 reactions and 10 genes.

- Cysteine + Hydrogen cyanide <-> H+, proton + Hydrosulfide + 3-Cyano-L-alanine in the chloroplast. L-cysteine hydrogen-sulfide-lyase (adding HCN) (EC 4.4.1.9), encoded by Potri.002G160800 or Potri.014G086300. Evidence and GPR from Uniprot or BRENDA
- H2O, water + 3-Cyano-L-alanine -> L-Asparagine in the chloroplast. L-asparagine hydro-lyase (3-cyanoalanine-forming) (EC 3.5.5.4, 4.2.1.65), encoded by Potri.004G199600 or Potri.006G207700 or Potri.009G161001 or Potri.016G074200. Evidence and GPR from Uniprot or BRENDA
- H2O, water + L-Asparagine -> Ammonia + Aspartate in the chloroplast. L-asparagine amidohydrolase (EC 3.5.1.1, 3.5.1.38, 3.5.5.4), encoded by Potri.004G199600 or Potri.006G207700 or Potri.009G161001 or Potri.016G074200 or Potri.002G122900 or Potri.014G080600 or Potri.012G063400 or Potri.014G022900. Evidence and GPR from Uniprot or BRENDA

Genes: Potri.004G199600, Potri.006G207700, Potri.009G161001, Potri.016G074200, Potri.002G122900, Potri.014G080600, Potri.012G063400, Potri.014G022900, Potri.002G160800, Potri.014G086300